Valine, leucine and isoleucine degradation in Agathobaculum desmolans ATCC 43058
Subsystem of EMBL GEMs Agathobaculum desmolans ATCC 43058, a genome-scale metabolic model of Agathobaculum desmolans ATCC 43058. It holds 4 reactions and 2 genes.
The model file names no subsystems; reactions are grouped by the subsystem or pathway that their identifiers have in BiGG, VMH, KEGG or MetaCyc, so a group may be only a fragment of its pathway.

1. 2 Methylprop 2 enoyl CoA  2 Methylbut 2 enoyl CoA (ECOAH9ir), EC 4.2.1.17
   H2O + Trans-2-Methylbut-2-enoyl-CoA <=> (S)-3-Hydroxy-2-methylbutyryl-CoA  (cytosol)
   Genes: WP_031473379.1

2. 3 hydroxyacyl CoA dehydrogenase  2 Methylacetoacetyl CoA (HACD9), EC 1.1.1.35
   NAD+ + (S)-3-Hydroxy-2-methylbutyryl-CoA <=> H+ + NADH + 2-Methyl-3-acetoacetyl-CoA  (cytosol)

3. 2-Methylacetyl-CoA thiolase (MACCOAT), EC 2.3.1.9
   CoA + 2-Methyl-3-acetoacetyl-CoA => Acetyl-CoA + Propanoyl-CoA  (cytosol)
   Genes: WP_031473381.1

4. 2-oxoisovalerate dehydrogenase (acylating; 3-methyl-2-oxopentanoate) (OIVD3), EC 1.2.1.25
   (S)-3-Methyl-2-oxopentanoate + CoA + NAD+ => CO2 + NADH + 2-Methylbutanoyl-CoA  (cytosol)

Genes: WP_031473379.1, WP_031473381.1